TCA cycle in an organism or community that the file does not name
Subsystem of SRR9205995.asm1 (Gibbons-Lab/2021_microbiome_course_data), a genome-scale metabolic model of an organism or community that the file does not name. It holds 4 reactions and 5 genes.
The model file names no subsystems; reactions are grouped by the subsystem or pathway that their identifiers have in BiGG, VMH, KEGG or MetaCyc, so a group may be only a fragment of its pathway.

- Fumarate + Menaquinol 6 -> Menaquinone 6 + Succinate in the cytosol. FRD5 (EC 1.3.99.1), no gene assigned.
- ATP + Bicarbonate + Pyruvate -> ADP + H+ + Oxaloacetate + Phosphate in the cytosol. Pyruvate carboxylase (EC 6.4.1.1), encoded by k141_31_25 or k141_50_245.
- Dihydrolipoamide + NAD+ -> H+ + Lipoamide + NADH in the cytosol. Pyruvate dehydrogenase (dihydrolipoamide dehydrogenase) reversible (EC 1.8.1.4), encoded by k141_38_34 or k141_8_95.
- 2-Oxoglutarate + H+ + Lipoamide <-> CO2 + S Succinyldihydrolipoamide in the cytosol. Oxoglutarate dehydrogenase (lipoamide) (EC 1.2.4.2), encoded by k141_38_31.